KBase model GCF_001887595.1: Glycolysis / Gluconeogenesis
Organism: Luteibacter rhizovicinus DSM 16549
21 reactions and 26 genes.
The model file names no subsystems; reactions are grouped by the subsystem or pathway that their identifiers have in BiGG, VMH, KEGG or MetaCyc, so a group may be only a fragment of its pathway.

1. ATP:pyruvate 2-O-phosphotransferase (rxn00148_c0), EC 2.7.1.40
   ATP + Pyruvate ⇌ ADP + Phosphoenolpyruvate + H+  (cytosol)
   Genes: BJI69_RS11270

2. 2-phospho-D-glycerate hydro-lyase (phosphoenolpyruvate-forming) (rxn00459_c0), EC 4.2.1.11
   2-Phospho-D-glycerate ⇌ H2O + Phosphoenolpyruvate  (cytosol)
   Genes: BJI69_RS00190

3. Salicin 6-phosphate glucohydrolase (rxn03482_c0), EC 3.2.1.86
   H2O + Salicin-6P → beta-D-Glucose 6-phosphate + Saligenin  (cytosol)
   Genes: BJI69_RS19600

4. beta-D-Glucose 6-phosphate ketol-isomerase (rxn02380_c0), EC 5.3.1.9
   beta-D-Glucose 6-phosphate ⇌ D-fructose-6-phosphate  (cytosol)
   Genes: BJI69_RS00220

5. ATP:beta-D-glucose 6-phosphotransferase (rxn01169_c0), EC 2.7.1.1, 2.7.1.2
   ATP + beta-D-Glucose ⇌ ADP + H+ + beta-D-Glucose 6-phosphate  (cytosol)
   Genes: BJI69_RS05405

6. alpha-D-Glucose 6-phosphate ketol-isomerase (rxn01977_c0), EC 5.1.3.15, 5.3.1.9
   D-glucose-6-phosphate ⇌ beta-D-Glucose 6-phosphate  (cytosol)
   Genes: BJI69_RS00220

7. D-Glyceraldehyde-3-phosphate:NAD+ oxidoreductase(phosphorylating) (rxn00781_c0), EC 1.2.1.12, 1.2.1.59
   NAD + Phosphate + Glyceraldehyde3-phosphate ⇌ NADH + H+ + 1,3-Bisphospho-D-glycerate  (cytosol)
   Genes: BJI69_RS11260

8. ATP:3-phospho-D-glycerate 1-phosphotransferase (rxn01100_c0), EC 2.7.2.3
   ATP + 3-Phosphoglycerate ⇌ ADP + 1,3-Bisphospho-D-glycerate  (cytosol)
   Genes: BJI69_RS11320

9. 3-Phospho-D-glyceroyl phosphate phosphohydrolase (rxn01103_c0), EC 3.6.1.7
   H2O + 1,3-Bisphospho-D-glycerate → Phosphate + H+ + 3-Phosphoglycerate  (cytosol)
   Genes: BJI69_RS12780

10. 2-Phospho-D-glycerate 2,3-phosphomutase (rxn01106_c0), EC 5.4.2.1, 5.4.2.11, 5.4.2.12
   2-Phospho-D-glycerate ⇌ 3-Phosphoglycerate  (cytosol)
   Genes: BJI69_RS05755

11. GTP:oxaloacetate carboxy-lyase (adding GTP;phosphoenolpyruvate-forming) (rxn00305_c0), EC 4.1.1.32
   Oxaloacetate + GTP → CO2 + GDP + Phosphoenolpyruvate  (cytosol)
   Genes: BJI69_RS11620

12. D-glyceraldehyde-3-phosphate aldose-ketose-isomerase (rxn00747_c0), EC 5.3.1.1
   Glyceraldehyde3-phosphate ⇌ Glycerone-phosphate  (cytosol)
   Genes: BJI69_RS15885

13. Arbutin 6-phosphate glucohydrolase (rxn03481_c0), EC 3.2.1.86
   H2O + Arbutin-6P → Quinol + beta-D-Glucose 6-phosphate  (cytosol)
   Genes: BJI69_RS19600

14. Ethanol:NAD+ oxidoreductase (rxn00543_c0), EC 1.1.1.1, 1.1.1.71
   NAD + Ethanol ⇌ NADH + H+ + Acetaldehyde  (cytosol)
   Genes: BJI69_RS14815 and BJI69_RS21105 and BJI69_RS07340

15. Acetaldehyde:NAD+ oxidoreductase (rxn00506_c0), EC 1.2.1.3, 1.2.1.5
   H2O + NAD + Acetaldehyde → NADH + Acetate + 2 H+  (cytosol)
   Genes: BJI69_RS05265 and BJI69_RS13780 and BJI69_RS01035

16. Acetate:CoA ligase (AMP-forming) (rxn00175_c0), EC 6.2.1.1
   ATP + CoA + Acetate ⇌ PPi + AMP + Acetyl-CoA + H+  (cytosol)
   Genes: BJI69_RS07210

17. acetyl-CoA:enzyme N6-(dihydrolipoyl)lysine S-acetyltransferase (rxn01871_c0), EC 2.3.1.12
   Acetyl-CoA + Dihydrolipoamide ⇌ CoA + S-Acetyldihydrolipoamide  (cytosol)
   Genes: BJI69_RS10255

18. 2-(alpha-Hydroxyethyl)thiamine diphosphate:lipoamide (rxn02342_c0), EC 1.2.4.1
   Lipoamide + 2-Hydroxyethyl-ThPP ⇌ TPP + S-Acetyldihydrolipoamide  (cytosol)
   Genes: BJI69_RS05040

19. pyruvate:thiamin diphosphate acetaldehydetransferase (decarboxylating) (rxn00011_c0), EC 1.2.4.1, 2.2.1.6, 4.1.1.1
   Pyruvate + TPP + H+ → CO2 + 2-Hydroxyethyl-ThPP  (cytosol)
   Genes: (BJI69_RS08795 and BJI69_RS08800) or BJI69_RS05040

20. alpha-D-Glucose 1-phosphate 1,6-phosphomutase (rxn00704_c0), EC 5.4.2.2, 5.4.2.5
   Glucose-1-phosphate ⇌ D-glucose-6-phosphate  (cytosol)
   Genes: BJI69_RS18730 and BJI69_RS08540

21. D-glucose 1-epimerase (rxn01171_c0), EC 5.1.3.3
   D-Glucose ⇌ beta-D-Glucose  (cytosol)
   Genes: BJI69_RS04130 and BJI69_RS03045